# Biosynthesis of nucleotide sugars - Stenotrophomonas maltophilia JV3
KEGG pathway buj01250
Organism: Stenotrophomonas maltophilia JV3 (Prokaryotes > Bacteria > other Gammaproteobacteria > Stenotrophomonas)
Derived from the reference map by orthology, which does not show that the pathway is active here.
Class: Pathway map

UDP-MurNAc biosynthesis, Fru-6P => UDP-MurNAc (module M00995, complete in this genome):
(1) D-Fructose 6-phosphate => D-Glucosamine 6-phosphate. L-Glutamine + D-Fructose 6-phosphate <=> L-Glutamate + D-Glucosamine 6-phosphate (R00768, EC 2.6.1.16). Catalysed by glutamine---fructose-6-phosphate transaminase (isomerizing): BurJV3_3465, BurJV3_3539.
(2) D-Glucosamine 6-phosphate => alpha-D-Glucosamine 1-phosphate. alpha-D-Glucosamine 1-phosphate <=> D-Glucosamine 6-phosphate (R02060, EC 5.4.2.10). Catalysed by phosphoglucosamine mutase: BurJV3_2865.
(3) alpha-D-Glucosamine 1-phosphate => N-Acetyl-alpha-D-glucosamine 1-phosphate. Acetyl-CoA + alpha-D-Glucosamine 1-phosphate <=> CoA + N-Acetyl-alpha-D-glucosamine 1-phosphate (R05332, EC 2.3.1.157). Catalysed by bifunctional UDP-N-acetylglucosamine pyrophosphorylase / glucosamine-1-phosphate N-acetyltransferase: BurJV3_3548.
(4) N-Acetyl-alpha-D-glucosamine 1-phosphate => UDP-N-acetyl-alpha-D-glucosamine. UTP + N-Acetyl-alpha-D-glucosamine 1-phosphate <=> Diphosphate + UDP-N-acetyl-alpha-D-glucosamine (R00416, EC 2.7.7.23). Catalysed by bifunctional UDP-N-acetylglucosamine pyrophosphorylase / glucosamine-1-phosphate N-acetyltransferase: BurJV3_3548.
(5) UDP-N-acetyl-alpha-D-glucosamine => UDP-N-acetyl-3-(1-carboxyvinyl)-D-glucosamine. Phosphoenolpyruvate + UDP-N-acetyl-alpha-D-glucosamine <=> UDP-N-acetyl-3-(1-carboxyvinyl)-D-glucosamine + Orthophosphate (R00660, EC 2.5.1.7). Catalysed by UDP-N-acetylglucosamine 1-carboxyvinyltransferase: BurJV3_0957.
(6) UDP-N-acetyl-3-(1-carboxyvinyl)-D-glucosamine => UDP-N-acetylmuramate. UDP-N-acetylmuramate + NAD+ <=> UDP-N-acetyl-3-(1-carboxyvinyl)-D-glucosamine + NADH + H+ (R03191, EC 1.3.1.98). Catalysed by UDP-N-acetylmuramate dehydrogenase: BurJV3_1761. Alternatively: UDP-N-acetylmuramate + NADP+ <=> UDP-N-acetyl-3-(1-carboxyvinyl)-D-glucosamine + NADPH + H+ (R03192, EC 1.3.1.98). Catalysed by UDP-N-acetylmuramate dehydrogenase: BurJV3_1761.

CMP-KDO biosynthesis, ribulose-5P => CMP-KDO (module M00063, complete in this genome):
(1) D-Ribulose 5-phosphate => D-Arabinose 5-phosphate. D-Arabinose 5-phosphate <=> D-Ribulose 5-phosphate (R01530, EC 5.3.1.13). Catalysed by arabinose-5-phosphate isomerase: BurJV3_0955.
(2) D-Arabinose 5-phosphate => 3-Deoxy-D-manno-octulosonate 8-phosphate. 3-Deoxy-D-manno-octulosonate 8-phosphate + Orthophosphate <=> Phosphoenolpyruvate + D-Arabinose 5-phosphate + H2O (R03254, EC 2.5.1.55). Catalysed by 2-dehydro-3-deoxyphosphooctonate aldolase (KDO 8-P synthase): BurJV3_1505.
(3) 3-Deoxy-D-manno-octulosonate 8-phosphate => 3-Deoxy-D-manno-octulosonate. 3-Deoxy-D-manno-octulosonate 8-phosphate + H2O <=> 3-Deoxy-D-manno-octulosonate + Orthophosphate (R03350, EC 3.1.3.45). Catalysed by 3-deoxy-D-manno-octulosonate 8-phosphate phosphatase (KDO 8-P phosphatase): BurJV3_0954.
(4) 3-Deoxy-D-manno-octulosonate => CMP-3-deoxy-D-manno-octulosonate. CTP + 3-Deoxy-D-manno-octulosonate <=> Diphosphate + CMP-3-deoxy-D-manno-octulosonate (R03351, EC 2.7.7.38). Catalysed by 3-deoxy-manno-octulosonate cytidylyltransferase (CMP-KDO synthetase): BurJV3_1387.

dTDP-L-Rha biosynthesis, Glc-1P => dTDP-L-Rha (module M00793, complete in this genome):
(1) D-Glucose 1-phosphate => dTDP-glucose. dTTP + D-Glucose 1-phosphate <=> Diphosphate + dTDP-glucose (R02328, EC 2.7.7.24). Catalysed by glucose-1-phosphate thymidylyltransferase: BurJV3_0525.
(2) dTDP-glucose => dTDP-4-oxo-6-deoxy-D-glucose. dTDP-glucose <=> dTDP-4-oxo-6-deoxy-D-glucose + H2O (R06513, EC 4.2.1.46). Catalysed by dTDP-glucose 4,6-dehydratase: BurJV3_0524.
(3) dTDP-4-oxo-6-deoxy-D-glucose <=> dTDP-4-dehydro-beta-L-rhamnose (R06514, EC 5.1.3.13). Catalysed by dTDP-4-dehydrorhamnose 3,5-epimerase: BurJV3_0526.
(4) dTDP-4-dehydro-beta-L-rhamnose => dTDP-L-rhamnose. dTDP-L-rhamnose + NADP+ <=> dTDP-4-dehydro-beta-L-rhamnose + NADPH + H+ (R02777, EC 1.1.1.133). Catalysed by dTDP-4-dehydrorhamnose reductase: BurJV3_0527.

UDP-MurNAc biosynthesis, anhMurNAc => UDP-MurNAc (module M00996, complete in this genome):
(1) 1,6-Anhydro-N-acetyl-beta-muramate => N-Acetylmuramic acid 6-phosphate. ATP + 1,6-Anhydro-N-acetyl-beta-muramate + H2O <=> ADP + N-Acetylmuramic acid 6-phosphate (R12755, EC 2.7.1.170). Catalysed by anhydro-N-acetylmuramic acid kinase: BurJV3_0326.
(2) N-Acetylmuramic acid 6-phosphate => N-Acetylmuramate. N-Acetylmuramic acid 6-phosphate + H2O <=> N-Acetylmuramate + Orthophosphate (R11785, EC 3.1.3.105). Catalysed by N-acetyl-D-muramate 6-phosphate phosphatase: BurJV3_2755.
(3) N-Acetylmuramate => N-Acetylmuramic acid alpha-1-phosphate. N-Acetylmuramate + ATP <=> N-Acetylmuramic acid alpha-1-phosphate + ADP (R11024, EC 2.7.1.221). Catalysed by N-acetylmuramate 1-kinase: BurJV3_0970.
(4) N-Acetylmuramic acid alpha-1-phosphate => UDP-N-acetylmuramate. N-Acetylmuramic acid alpha-1-phosphate + UTP <=> UDP-N-acetylmuramate + Diphosphate (R11025, EC 2.7.7.99). Catalysed by N-acetyl-alpha-D-muramate 1-phosphate uridylyltransferase: BurJV3_0969.

UDP-Glc biosynthesis, Glc => UDP-Glc (module M00549, complete in this genome):
(1) alpha-D-Glucose => alpha-D-Glucose 6-phosphate. ATP + alpha-D-Glucose <=> ADP + alpha-D-Glucose 6-phosphate (R01786, EC 2.7.1.2). Catalysed by glucokinase: BurJV3_1578, BurJV3_1824, BurJV3_3468.
(2) alpha-D-Glucose 6-phosphate => D-Glucose 1-phosphate. D-Glucose 1-phosphate <=> alpha-D-Glucose 6-phosphate (R00959, EC 5.4.2.2). Catalysed by phosphomannomutase / phosphoglucomutase: BurJV3_0314, BurJV3_0529.
(3) D-Glucose 1-phosphate => UDP-glucose. UTP + D-Glucose 1-phosphate <=> Diphosphate + UDP-glucose (R00289, EC 2.7.7.9). Catalysed by UTP--glucose-1-phosphate uridylyltransferase: BurJV3_1698.

GDP-Man biosynthesis, Fru-6P => GDP-Man (module M01000, complete in this genome):
(1) D-Fructose 6-phosphate <=> D-Mannose 6-phosphate. D-Mannose 6-phosphate <=> D-Fructose 6-phosphate (R00772, EC 5.3.1.8). Catalysed by mannose-1-phosphate guanylyltransferase / mannose-6-phosphate isomerase: BurJV3_0528.
(2) D-Mannose 6-phosphate <=> D-Mannose 1-phosphate (R01818, EC 5.4.2.8). Catalysed by phosphomannomutase / phosphoglucomutase: BurJV3_0314, BurJV3_0529.
(3) D-Mannose 1-phosphate => GDP-mannose. GTP + D-Mannose 1-phosphate <=> Diphosphate + GDP-mannose (R00885, EC 2.7.7.13). Catalysed by mannose-1-phosphate guanylyltransferase / mannose-6-phosphate isomerase: BurJV3_0528.

UDP-GlcA/GalA biosynthesis, UDP-Glc => UDP-GlcA => UDP-GalA (module M00999, complete in this genome):
(1) UDP-glucose => UDP-glucuronate. UDP-glucose + H2O + 2 NAD+ <=> UDP-glucuronate + 2 NADH + 2 H+ (R00286, EC 1.1.1.22). Catalysed by UDPglucose 6-dehydrogenase: BurJV3_2631.
(2) UDP-glucuronate <=> UDP-D-galacturonate (R01385, EC 5.1.3.6). Catalysed by UDP-glucuronate 4-epimerase: BurJV3_4007.

UDP-GalNAcA biosynthesis, UDP-GlcNAc => UDP-GalNAcA (module M01036, partly present):
(1) UDP-N-acetyl-alpha-D-glucosamine => UDP-N-acetyl-2-amino-2-deoxy-D-glucuronate. UDP-N-acetyl-alpha-D-glucosamine + 2 NAD+ + H2O <=> UDP-N-acetyl-2-amino-2-deoxy-D-glucuronate + 2 NADH + 2 H+ (R00421, EC 1.1.1.136). Catalysed by UDP-N-acetyl-D-glucosamine/UDP-N-acetyl-D-galactosamine dehydrogenase: BurJV3_1487.
(2) UDP-N-acetyl-2-amino-2-deoxy-D-glucuronate <=> UDP-N-acetyl-D-galactosaminuronic acid. Reaction R08706. No gene is listed for this step.
(3) From the substrate of step 1: UDP-N-acetyl-alpha-D-glucosamine <=> UDP-N-acetyl-D-galactosamine. Reaction R00418. No gene is listed for this step.
(4) UDP-N-acetyl-D-galactosamine => UDP-N-acetyl-D-galactosaminuronic acid. UDP-N-acetyl-D-galactosamine + 2 NAD+ + H2O <=> UDP-N-acetyl-D-galactosaminuronic acid + 2 NADH + 2 H+ (R06894, EC 1.1.1.-). Catalysed by UDP-N-acetyl-D-glucosamine/UDP-N-acetyl-D-galactosamine dehydrogenase: BurJV3_1487.

Further reactions:
* UDP-N-acetyl-alpha-D-glucosamine <=> UDP-N-acetyl-D-mannosamine (R00420, EC 5.1.3.14). Catalysed by UDP-N-acetylglucosamine 2-epimerase (non-hydrolysing): BurJV3_0578.
* UDP-glucose <=> UDP-alpha-D-galactose (R00291, EC 5.1.3.2). Catalysed by UDP-glucose 4-epimerase: BurJV3_2863, BurJV3_3581.
* alpha-D-Glucose 6-phosphate <=> D-Fructose 6-phosphate (R13199, EC 5.3.1.9). Catalysed by glucose-6-phosphate isomerase: BurJV3_1569.
* N-Acetyl-D-glucosamine => N-Acetyl-alpha-D-glucosamine 1-phosphate. N-Acetyl-D-glucosamine + ATP <=> N-Acetyl-alpha-D-glucosamine 1-phosphate + ADP (R08968, EC 2.7.1.162, 2.7.1.-). Catalysed by N-acetylmuramate 1-kinase: BurJV3_0970.
* D-Fructose => D-Fructose 6-phosphate. ATP + D-Fructose <=> ADP + D-Fructose 6-phosphate (R00760, EC 2.7.1.4). Catalysed by fructokinase: BurJV3_1836.

Modules complete in this genome:
* CMP-KDO biosynthesis, ribulose-5P => CMP-KDO (M00063)
* UDP-Glc biosynthesis, Glc => UDP-Glc (M00549)
* dTDP-L-Rha biosynthesis, Glc-1P => dTDP-L-Rha (M00793)
* UDP-GlcNAc biosynthesis, prokaryotes, Fru-6P => UDP-GlcNAc (M00909)
* UDP-MurNAc biosynthesis, Fru-6P => UDP-MurNAc (M00995)
* UDP-GlcA/GalA biosynthesis, UDP-Glc => UDP-GlcA => UDP-GalA (M00999)
* UDP-MurNAc biosynthesis, anhMurNAc => UDP-MurNAc (M00996)
* GDP-Man biosynthesis, Fru-6P => GDP-Man (M01000)
